A KEGG organism pathway
Organism: Actinomyces urogenitalis (Prokaryotes > Bacteria > Actinomycetota > Actinomyces)
Projected from a reference pathway through KEGG orthologs, so not all of it need apply to this organism.
Only part of this genome's gene assignments is listed here.

Reaction sequence 1:
1. D-Fructose 6-phosphate + D-Glyceraldehyde 3-phosphate <=> D-Erythrose 4-phosphate + D-Xylulose 5-phosphate (R01067, EC 2.2.1.1). Catalysed by transketolase: tkt (R3I39_00745).
2. D-Erythrose 4-phosphate + D-Fructose 6-phosphate <=> Sedoheptulose 7-phosphate + D-Glyceraldehyde 3-phosphate. Sedoheptulose 7-phosphate + D-Glyceraldehyde 3-phosphate <=> D-Erythrose 4-phosphate + D-Fructose 6-phosphate (R08575, EC 2.2.1.2). Catalysed by transaldolase: R3I39_11210.
3. Sedoheptulose 7-phosphate + D-Glyceraldehyde 3-phosphate <=> D-Ribose 5-phosphate + D-Xylulose 5-phosphate (R01641, EC 2.2.1.1). Catalysed by transketolase: tkt.
4. D-Xylulose 5-phosphate <=> D-Ribulose 5-phosphate. D-Ribulose 5-phosphate <=> D-Xylulose 5-phosphate (R01529, EC 5.1.3.1). Catalysed by ribulose-phosphate 3-epimerase: rpe (R3I39_08540).
5. D-Ribulose 5-phosphate <=> D-Ribose 5-phosphate. D-Ribose 5-phosphate <=> D-Ribulose 5-phosphate (R01056, EC 5.3.1.6). Catalysed by ribose 5-phosphate isomerase B: R3I39_00740, R3I39_10520.

Reaction sequence 2:
1. Acetyl-CoA <=> Acetyl phosphate. Acetyl-CoA + Orthophosphate <=> CoA + Acetyl phosphate (R00230, EC 2.3.1.8). Catalysed by phosphate acetyltransferase: pta (R3I39_00005).
2. Acetyl phosphate <=> Acetate. ATP + Acetate <=> ADP + Acetyl phosphate (R00315, EC 2.7.2.1). Catalysed by acetate kinase: R3I39_00010.

Reaction sequence 3 (genes listed for only part of it):
1. beta-D-Glucose 6-phosphate <=> D-Glucono-1,5-lactone 6-phosphate. beta-D-Glucose 6-phosphate + NADP+ <=> D-Glucono-1,5-lactone 6-phosphate + NADPH + H+ (R02736, EC 1.1.1.363, 1.1.1.49). Catalysed by glucose-6-phosphate 1-dehydrogenase: zwf (R3I39_08310). Alternatively: beta-D-Glucose 6-phosphate + NAD+ <=> D-Glucono-1,5-lactone 6-phosphate + NADH + H+ (R10907, EC 1.1.1.363). Catalysed by glucose-6-phosphate 1-dehydrogenase: zwf.
2. D-Glucono-1,5-lactone 6-phosphate <=> 6-Phospho-D-gluconate. Reaction R02035.
3. 6-Phospho-D-gluconate <=> D-Ribulose 5-phosphate. 6-Phospho-D-gluconate + NADP+ <=> D-Ribulose 5-phosphate + CO2 + NADPH + H+ (R01528, EC 1.1.1.44). Catalysed by 6-phosphogluconate dehydrogenase: gndA (R3I39_08315). Alternatively: 6-Phospho-D-gluconate + NAD+ <=> D-Ribulose 5-phosphate + CO2 + NADH + H+ (R10221, EC 1.1.1.343). Catalysed by 6-phosphogluconate dehydrogenase: gndA.
4. D-Ribulose 5-phosphate <=> D-Xylulose 5-phosphate. Reaction R01529 (rpe), as in step 4 of reaction sequence 1.
5. From the product of step 3: D-Ribulose 5-phosphate <=> D-Ribose 5-phosphate. Reaction R01056 (R3I39_00740, R3I39_10520), as in step 5 of reaction sequence 1.
6. D-Ribose 5-phosphate + D-Xylulose 5-phosphate <=> Sedoheptulose 7-phosphate + D-Glyceraldehyde 3-phosphate. Reaction R01641 (tkt), as in step 3 of reaction sequence 1.
7. Sedoheptulose 7-phosphate + D-Glyceraldehyde 3-phosphate <=> D-Erythrose 4-phosphate + D-Fructose 6-phosphate. Reaction R08575 (R3I39_11210), as in step 2 of reaction sequence 1.
8. D-Erythrose 4-phosphate + D-Xylulose 5-phosphate <=> D-Fructose 6-phosphate + D-Glyceraldehyde 3-phosphate. Reaction R01067 (tkt), as in step 1 of reaction sequence 1.
9. D-Fructose 6-phosphate <=> alpha-D-Glucose 6-phosphate. alpha-D-Glucose 6-phosphate <=> D-Fructose 6-phosphate (R13199, EC 5.3.1.9). Catalysed by glucose-6-phosphate isomerase: pgi (R3I39_08240).
10. alpha-D-Glucose 6-phosphate <=> beta-D-Glucose 6-phosphate (R02739, EC 5.1.3.15, 5.3.1.9). Catalysed by glucose-6-phosphate 1-epimerase: R3I39_07920; glucose-6-phosphate isomerase: pgi.

Reaction sequence 4 (genes listed for only part of it):
1. CO2 + D-Ribulose 1,5-bisphosphate <=> 3-Phospho-D-glycerate. Reaction R00024.
2. 3-Phospho-D-glycerate <=> 3-Phospho-D-glyceroyl phosphate. ATP + 3-Phospho-D-glycerate <=> ADP + 3-Phospho-D-glyceroyl phosphate (R01512, EC 2.7.2.3). Catalysed by phosphoglycerate kinase: R3I39_08190.
3. 3-Phospho-D-glyceroyl phosphate <=> D-Glyceraldehyde 3-phosphate. D-Glyceraldehyde 3-phosphate + Orthophosphate + NAD+ <=> 3-Phospho-D-glyceroyl phosphate + NADH + H+ (R01061, EC 1.2.1.12). Catalysed by glyceraldehyde 3-phosphate dehydrogenase (phosphorylating): gap (R3I39_08185).
4. D-Glyceraldehyde 3-phosphate <=> Glycerone phosphate (R01015, EC 5.3.1.1). Catalysed by triosephosphate isomerase (TIM): R3I39_00715, tpiA (R3I39_08195).
5. D-Glyceraldehyde 3-phosphate + Glycerone phosphate <=> D-Fructose 1,6-bisphosphate. D-Fructose 1,6-bisphosphate <=> Glycerone phosphate + D-Glyceraldehyde 3-phosphate (R01068, EC 4.1.2.13). Catalysed by fructose-bisphosphate aldolase, class II: fbaA (R3I39_01555).
6. D-Fructose 1,6-bisphosphate <=> D-Fructose 6-phosphate. Reaction R00762.
7. D-Fructose 6-phosphate + D-Glyceraldehyde 3-phosphate <=> D-Erythrose 4-phosphate + D-Xylulose 5-phosphate. Reaction R01067 (tkt), as in step 1 of reaction sequence 1.
8. D-Erythrose 4-phosphate + Glycerone phosphate <=> Sedoheptulose 1,7-bisphosphate. Sedoheptulose 1,7-bisphosphate <=> Glycerone phosphate + D-Erythrose 4-phosphate (R01829, EC 4.1.2.13). Catalysed by fructose-bisphosphate aldolase, class II: fbaA.
9. From the product of step 7: D-Erythrose 4-phosphate + D-Fructose 6-phosphate <=> Sedoheptulose 7-phosphate + D-Glyceraldehyde 3-phosphate. Reaction R08575 (R3I39_11210), as in step 2 of reaction sequence 1.
10. From the product of step 8: Sedoheptulose 1,7-bisphosphate <=> Sedoheptulose 7-phosphate. Reaction R01845.
11. Sedoheptulose 7-phosphate + D-Glyceraldehyde 3-phosphate <=> D-Ribose 5-phosphate + D-Xylulose 5-phosphate. Reaction R01641 (tkt), as in step 3 of reaction sequence 1.
12. D-Ribose 5-phosphate <=> D-Ribulose 5-phosphate. Reaction R01056 (R3I39_00740, R3I39_10520), as in step 5 of reaction sequence 1.
13. From the product of step 11: D-Xylulose 5-phosphate <=> D-Ribulose 5-phosphate. Reaction R01529 (rpe), as in step 4 of reaction sequence 1.
14. D-Ribulose 5-phosphate <=> D-Ribulose 1,5-bisphosphate. Reaction R01523.

Reaction sequence 5 (genes listed for only part of it):
1. Acetyl-CoA <=> Pyruvate. Reaction R01196 or R10866.
2. Pyruvate <=> Phosphoenolpyruvate. ATP + Pyruvate + Orthophosphate <=> AMP + Phosphoenolpyruvate + Diphosphate (R00206, EC 2.7.9.1). Catalysed by pyruvate, orthophosphate dikinase: ppdK (R3I39_00935).
3. Phosphoenolpyruvate <=> Oxaloacetate. Reaction R00345.
4. Oxaloacetate <=> (S)-Malate. (S)-Malate + NAD+ <=> Oxaloacetate + NADH + H+ (R00342, EC 1.1.1.37). Catalysed by malate dehydrogenase: R3I39_05510.
5. (S)-Malate <=> Fumarate. (S)-Malate <=> Fumarate + H2O (R01082, EC 4.2.1.2). Catalysed by fumarate hydratase, class II: fumC (R3I39_06135).
6. Fumarate <=> Succinate. Quinone + Succinate <=> Hydroquinone + Fumarate (R02164, EC 1.3.5.1). Catalysed by succinate dehydrogenase flavoprotein subunit: R3I39_00075; succinate dehydrogenase iron-sulfur subunit: R3I39_00070; succinate dehydrogenase cytochrome b subunit: R3I39_00080.
7. Succinate <=> Succinyl-CoA. ATP + Succinate + CoA <=> ADP + Orthophosphate + Succinyl-CoA (R00405, EC 6.2.1.5). Catalysed by succinyl-CoA synthetase alpha subunit: sucD (R3I39_05455); succinyl-CoA synthetase beta subunit: sucC (R3I39_05450).
8. Succinyl-CoA <=> 2-Oxoglutarate. Reaction R01197.
9. 2-Oxoglutarate <=> Isocitrate. Isocitrate + NADP+ <=> 2-Oxoglutarate + CO2 + NADPH + H+ (R00267, EC 1.1.1.42). Catalysed by isocitrate dehydrogenase: R3I39_05095.
10. Isocitrate <=> cis-Aconitate. Isocitrate <=> cis-Aconitate + H2O (R01900, EC 4.2.1.3). Catalysed by aconitate hydratase: acnA (R3I39_07850).
11. cis-Aconitate <=> Citrate. Citrate <=> cis-Aconitate + H2O (R01325, EC 4.2.1.3). Catalysed by aconitate hydratase: acnA.
12. Citrate <=> (3S)-Citryl-CoA. Reaction R01322.
13. (3S)-Citryl-CoA <=> Oxaloacetate + Acetyl-CoA. Reaction R00354.

Reaction sequence 6 (genes listed for only part of it):
1. beta-D-Glucose 6-phosphate <=> D-Glucono-1,5-lactone 6-phosphate. Reaction R02736 (zwf), as in step 1 of reaction sequence 3.
2. D-Glucono-1,5-lactone 6-phosphate <=> 6-Phospho-D-gluconate. Reaction R02035.
3. 6-Phospho-D-gluconate <=> 2-Dehydro-3-deoxy-6-phospho-D-gluconate. 6-Phospho-D-gluconate <=> 2-Dehydro-3-deoxy-6-phospho-D-gluconate + H2O (R02036, EC 4.2.1.12). Catalysed by phosphogluconate dehydratase: edd (R3I39_01125).
4. 2-Dehydro-3-deoxy-6-phospho-D-gluconate <=> D-Glyceraldehyde 3-phosphate + Pyruvate (R05605, EC 4.1.2.14). Catalysed by 2-dehydro-3-deoxyphosphogluconate aldolase / (4S)-4-hydroxy-2-oxoglutarate aldolase: R3I39_01130, R3I39_02950.

Reaction sequence 7 (genes listed for only part of it):
1. Nitrate <=> Nitrite. Nitrite + Acceptor + H2O <=> Nitrate + Reduced acceptor (R00798, EC 1.7.99.-). Catalysed by nitrate reductase / nitrite oxidoreductase, alpha subunit: R3I39_05015; nitrate reductase / nitrite oxidoreductase, beta subunit: narH (R3I39_05010); nitrate reductase gamma subunit: narI (R3I39_05000).
2. Nitrite <=> Nitric oxide. Nitric oxide + H2O + Ferricytochrome c <=> Nitrite + Ferrocytochrome c + H+ (R00783, EC 1.7.2.1). Catalysed by nitrite reductase (NO-forming): R3I39_05070. Alternatively: Nitric oxide + H2O + Oxidized azurin <=> Nitrite + Reduced azurin + H+ (R00785, EC 1.7.2.1). Catalysed by nitrite reductase (NO-forming): R3I39_05070.
3. Nitric oxide <=> Nitrous oxide. Reaction R00294.
4. Nitrous oxide <=> Nitrogen. Reaction R02804.

Further reactions:
Acetyl-CoA <=> Malonyl-CoA. ATP + Acetyl-CoA + HCO3- <=> ADP + Orthophosphate + Malonyl-CoA (R00742, EC 6.4.1.2). Catalysed by acetyl-CoA/propionyl-CoA/long-chain acyl-CoA carboxylase, biotin carboxylase, biotin carboxyl carrier protein: R3I39_08530.
Propanoyl-CoA <=> (S)-Methylmalonyl-CoA. ATP + Propanoyl-CoA + HCO3- <=> ADP + Orthophosphate + (S)-Methylmalonyl-CoA (R01859, EC 6.4.1.3). Catalysed by propionyl-CoA carboxylase beta subunit: R3I39_08525; acetyl-CoA/propionyl-CoA/long-chain acyl-CoA carboxylase, biotin carboxylase, biotin carboxyl carrier protein: R3I39_08530.
Catechol <=> 2-Hydroxymuconate semialdehyde. Catechol + Oxygen <=> 2-Hydroxymuconate semialdehyde (R00816, EC 1.13.11.2). Catalysed by catechol 2,3-dioxygenase: R3I39_04170.
4-Methylcatechol <=> 2-Hydroxy-5-methyl-cis,cis-muconic semialdehyde. 4-Methylcatechol + Oxygen <=> 2-Hydroxy-5-methyl-cis,cis-muconic semialdehyde (R05295, EC 1.13.11.2). Catalysed by catechol 2,3-dioxygenase: R3I39_04170.
Oxaloacetate + Acetyl-CoA <=> Citrate. Citrate + CoA <=> Acetyl-CoA + H2O + Oxaloacetate (R00351, EC 2.3.3.1). Catalysed by citrate synthase: R3I39_04250.
Isocitrate <=> Oxalosuccinate. Isocitrate + NADP+ <=> Oxalosuccinate + NADPH + H+ (R01899, EC 1.1.1.42). Catalysed by isocitrate dehydrogenase: R3I39_05095.
Oxalosuccinate <=> 2-Oxoglutarate. Oxalosuccinate <=> 2-Oxoglutarate + CO2 (R00268, EC 1.1.1.42). Catalysed by isocitrate dehydrogenase: R3I39_05095.
2-Oxoglutarate <=> L-Glutamate. L-Glutamate + NADP+ + H2O <=> 2-Oxoglutarate + Ammonia + NADPH + H+ (R00248, EC 1.4.1.4). Catalysed by glutamate dehydrogenase (NADP+): gdhA (R3I39_01370).
Glycine <=> L-Serine. 5,10-Methylenetetrahydrofolate + Glycine + H2O <=> Tetrahydrofolate + L-Serine (R00945, EC 2.1.2.1). Catalysed by glycine hydroxymethyltransferase: glyA (R3I39_10850).
D-Glycerate <=> 2-Phospho-D-glycerate. D-Glycerate + ATP <=> 2-Phospho-D-glycerate + ADP (R08572, EC 2.7.1.165). Catalysed by glycerate 2-kinase: R3I39_09375, R3I39_10530.
2-Phospho-D-glycerate <=> Phosphoenolpyruvate. 2-Phospho-D-glycerate <=> Phosphoenolpyruvate + H2O (R00658, EC 4.2.1.11). Catalysed by enolase 1/2/3: eno (R3I39_03825).
(3S)-3-Hydroxyadipyl-CoA <=> 3-Oxoadipyl-CoA. (3S)-3-Hydroxyadipyl-CoA + NAD+ <=> 3-Oxoadipyl-CoA + NADH + H+ (R06941, EC 1.1.1.157). Catalysed by 3-hydroxybutyryl-CoA dehydrogenase: R3I39_00695.
Formate + Tetrahydrofolate <=> 10-Formyltetrahydrofolate. Tetrahydrofolate + Formate + ATP <=> ADP + Orthophosphate + 10-Formyltetrahydrofolate (R00943, EC 6.3.4.3). Catalysed by formate--tetrahydrofolate ligase: R3I39_06870.
10-Formyltetrahydrofolate <=> 5,10-Methenyltetrahydrofolate. 5,10-Methenyltetrahydrofolate + H2O <=> 10-Formyltetrahydrofolate + H+ (R01655, EC 3.5.4.9). Catalysed by methylenetetrahydrofolate dehydrogenase (NADP+) / methenyltetrahydrofolate cyclohydrolase: R3I39_10845.
5,10-Methenyltetrahydrofolate <=> 5,10-Methylenetetrahydrofolate. 5,10-Methylenetetrahydrofolate + NADP+ <=> 5,10-Methenyltetrahydrofolate + NADPH (R01220, EC 1.5.1.5). Catalysed by methylenetetrahydrofolate dehydrogenase (NADP+) / methenyltetrahydrofolate cyclohydrolase: R3I39_10845.
5,10-Methylenetetrahydrofolate <=> 5-Methyltetrahydrofolate. 5-Methyltetrahydrofolate + NAD+ <=> 5,10-Methylenetetrahydrofolate + NADH + H+ (R07168, EC 1.5.1.54). Catalysed by methylenetetrahydrofolate reductase (NADH): R3I39_01820.
(2R)-3-Sulfolactate <=> 3-Sulfopyruvate. (2R)-3-Sulfolactate + NAD+ <=> 3-Sulfopyruvate + NADH + H+ (R07136, EC 1.1.1.37). Catalysed by malate dehydrogenase: R3I39_05510.
L-Aspartate <=> 4-Phospho-L-aspartate. ATP + L-Aspartate <=> ADP + 4-Phospho-L-aspartate (R00480, EC 2.7.2.4). Catalysed by aspartate kinase: R3I39_02210.
4-Phospho-L-aspartate <=> L-Aspartate 4-semialdehyde. L-Aspartate 4-semialdehyde + Orthophosphate + NADP+ <=> 4-Phospho-L-aspartate + NADPH + H+ (R02291, EC 1.2.1.11). Catalysed by aspartate-semialdehyde dehydrogenase: R3I39_02205.
L-Ribulose 5-phosphate <=> D-Xylulose 5-phosphate (R05850, EC 5.1.3.4). Catalysed by L-ribulose-5-phosphate 4-epimerase: R3I39_00750.
3-Oxopropanoate <=> Acetyl-CoA. 3-Oxopropanoate + CoA + NAD+ <=> Acetyl-CoA + CO2 + NADH + H+ (R00705, EC 1.2.1.18, 1.2.1.27). Catalysed by malonate-semialdehyde dehydrogenase (acetylating) / methylmalonate-semialdehyde dehydrogenase: R3I39_11180.
3-Oxopropanoate <=> Acetyl-CoA. 3-Oxopropanoate + CoA + NADP+ <=> Acetyl-CoA + CO2 + NADPH + H+ (R00706, EC 1.2.1.18). Catalysed by malonate-semialdehyde dehydrogenase (acetylating) / methylmalonate-semialdehyde dehydrogenase: R3I39_11180.
D-Fructose 6-phosphate <=> D-Fructose 1,6-bisphosphate. ATP + D-Fructose 6-phosphate <=> ADP + D-Fructose 1,6-bisphosphate (R00756, EC 2.7.1.11). Catalysed by 6-phosphofructokinase 1: R3I39_05445; ATP-dependent phosphofructokinase / diphosphate-dependent phosphofructokinase: R3I39_08415.
Nitrate <=> Nitrite. Nitrate + Hydroquinone <=> Nitrite + Quinone + H2O (R09497, EC 1.7.5.1). Catalysed by nitrate reductase / nitrite oxidoreductase, alpha subunit: R3I39_05015; nitrate reductase / nitrite oxidoreductase, beta subunit: narH; nitrate reductase gamma subunit: narI.
Thiosulfate <=> Tetrathionate. 2 Thiosulfate + Decylubiquinone <=> Tetrathionate + Decylubiquinol (R07177, EC 1.8.5.2). Catalysed by thiosulfate dehydrogenase (quinone) large subunit: R3I39_06240.
(Z)-But-2-ene-1,2,3-tricarboxylate <=> (2S,3R)-3-Hydroxybutane-1,2,3-tricarboxylate. (2S,3R)-3-Hydroxybutane-1,2,3-tricarboxylate <=> (Z)-But-2-ene-1,2,3-tricarboxylate + H2O (R04425, EC 4.2.1.99). Catalysed by aconitate hydratase A / 2-methylisocitrate dehydratase: acnA.
Pyruvate <=> Phosphoenolpyruvate. ATP + Pyruvate <=> ADP + Phosphoenolpyruvate (R00200, EC 2.7.1.40). Catalysed by pyruvate kinase: pyk (R3I39_08040).
Pyruvate <=> Acetyl-CoA. Pyruvate + CoA + NAD+ <=> Acetyl-CoA + CO2 + NADH + H+ (R00209, EC 1.2.1.104). Catalysed by pyruvate dehydrogenase E1 component: aceE (R3I39_09080); dihydrolipoyl dehydrogenase: lpdA (R3I39_08945); pyruvate dehydrogenase E2 component (dihydrolipoyllysine-residue acetyltransferase): sucB (R3I39_08950).
Pyruvate <=> Acetyl-CoA. Acetyl-CoA + Formate <=> CoA + Pyruvate (R00212, EC 2.3.1.54). Catalysed by formate C-acetyltransferase: pflB (R3I39_08915).
(S)-3-Hydroxybutanoyl-CoA <=> Acetoacetyl-CoA. (S)-3-Hydroxybutanoyl-CoA + NADP+ <=> Acetoacetyl-CoA + NADPH + H+ (R01976, EC 1.1.1.157). Catalysed by 3-hydroxybutyryl-CoA dehydrogenase: R3I39_00695.
Oxaloacetate <=> Phosphoenolpyruvate. GTP + Oxaloacetate <=> GDP + Phosphoenolpyruvate + CO2 (R00431, EC 4.1.1.32). Catalysed by phosphoenolpyruvate carboxykinase (GTP): R3I39_01485.
Oxaloacetate <=> Phosphoenolpyruvate. ITP + Oxaloacetate <=> IDP + Phosphoenolpyruvate + CO2 (R00726, EC 4.1.1.32). Catalysed by phosphoenolpyruvate carboxykinase (GTP): R3I39_01485.
2-Oxoglutarate <=> Succinyl-CoA. 2-Oxoglutarate + CoA + NAD+ <=> Succinyl-CoA + CO2 + NADH + H+ (R08549, EC 1.2.1.105). Catalysed by dihydrolipoyl dehydrogenase: lpdA; multifunctional 2-oxoglutarate metabolism enzyme: R3I39_05140.
L-Glutamate <=> L-Glutamyl-tRNA(Glu). tRNA(Glu) + L-Glutamate + ATP <=> L-Glutamyl-tRNA(Glu) + Diphosphate + AMP (R05578, EC 6.1.1.17). Catalysed by glutamyl-tRNA synthetase: gltX (R3I39_06795).
L-Glutamyl-tRNA(Glu) <=> (S)-4-Amino-5-oxopentanoate. L-Glutamyl-tRNA(Glu) + NADPH + H+ <=> (S)-4-Amino-5-oxopentanoate + tRNA(Glu) + NADP+ (R04109, EC 1.2.1.70). Catalysed by glutamyl-tRNA reductase: R3I39_02125.
(S)-4-Amino-5-oxopentanoate <=> 5-Aminolevulinate. 5-Aminolevulinate <=> (S)-4-Amino-5-oxopentanoate (R02272, EC 5.4.3.8). Catalysed by glutamate-1-semialdehyde 2,1-aminomutase: R3I39_02155.
5-Aminolevulinate <=> Porphobilinogen. 2 5-Aminolevulinate <=> Porphobilinogen + 2 H2O (R00036, EC 4.2.1.24). Catalysed by porphobilinogen synthase: hemB (R3I39_02150).
Porphobilinogen <=> Hydroxymethylbilane. 4 Porphobilinogen + H2O <=> Hydroxymethylbilane + 4 Ammonia (R00084, EC 2.5.1.61). Catalysed by hydroxymethylbilane synthase: hemC (R3I39_02140).
Hydroxymethylbilane <=> Uroporphyrinogen III. Hydroxymethylbilane <=> Uroporphyrinogen III + H2O (R03165, EC 4.2.1.75). Catalysed by uroporphyrinogen III methyltransferase / synthase: R3I39_02145.
Uroporphyrinogen III <=> Precorrin 2. 2 S-Adenosyl-L-methionine + Uroporphyrinogen III <=> 2 S-Adenosyl-L-homocysteine + Precorrin 2 (R03194, EC 2.1.1.107). Catalysed by uroporphyrinogen III methyltransferase / synthase: R3I39_02145.
3-Phospho-D-glycerate <=> 3-Phosphonooxypyruvate. 3-Phospho-D-glycerate + NAD+ <=> 3-Phosphonooxypyruvate + NADH + H+ (R01513, EC 1.1.1.95). Catalysed by D-3-phosphoglycerate dehydrogenase / 2-oxoglutarate reductase: R3I39_02590.
D-Fructose 6-phosphate <=> D-Fructose 1,6-bisphosphate. Diphosphate + D-Fructose 6-phosphate <=> Orthophosphate + D-Fructose 1,6-bisphosphate (R00764, EC 2.7.1.90). Catalysed by diphosphate-dependent phosphofructokinase: R3I39_07745; ATP-dependent phosphofructokinase / diphosphate-dependent phosphofructokinase: R3I39_08415.
D-Ribose 5-phosphate <=> 5-Phospho-alpha-D-ribose 1-diphosphate. ATP + D-Ribose 5-phosphate <=> AMP + 5-Phospho-alpha-D-ribose 1-diphosphate (R01049, EC 2.7.6.1). Catalysed by ribose-phosphate pyrophosphokinase: R3I39_03800.
L-Serine <=> O-Acetyl-L-serine. L-Serine + Acetyl-CoA <=> O-Acetyl-L-serine + CoA (R00586, EC 2.3.1.30). Catalysed by serine O-acetyltransferase: epsC (R3I39_10505).
Hydrogen sulfide + O-Acetyl-L-serine <=> Acetate + L-Cysteine. O-Acetyl-L-serine + Hydrogen sulfide <=> L-Cysteine + Acetate (R00897, EC 2.5.1.47). Catalysed by cysteine synthase: cysK (R3I39_10500).
L-Serine <=> 5,10-Methylenetetrahydromethanopterin. L-Serine + 5,6,7,8-Tetrahydromethanopterin <=> 5,10-Methylenetetrahydromethanopterin + Glycine + H2O (R09099, EC 2.1.2.1). Catalysed by glycine hydroxymethyltransferase: glyA.
2-Phospho-D-glycerate <=> 3-Phospho-D-glycerate (R01518, EC 5.4.2.11). Catalysed by 2,3-bisphosphoglycerate-dependent phosphoglycerate mutase: R3I39_01905.
alpha-D-Glucose 6-phosphate <=> beta-D-Fructose 6-phosphate (R02740, EC 5.3.1.9). Catalysed by glucose-6-phosphate isomerase: pgi.
Formate <=> CO2. Formate + NAD+ <=> H+ + CO2 + NADH (R00519, EC 1.17.1.9). Catalysed by formate dehydrogenase major subunit: fdh (R3I39_08755); formate dehydrogenase iron-sulfur subunit: R3I39_08750.
2,3-Dihydroxytoluene <=> 2-Hydroxy-6-keto-2,4-heptadienoate. 2,3-Dihydroxytoluene + Oxygen <=> 2-Hydroxy-6-keto-2,4-heptadienoate (R04089, EC 1.13.11.2). Catalysed by catechol 2,3-dioxygenase: R3I39_04170.
D-Gluconic acid <=> 6-Phospho-D-gluconate. ATP + D-Gluconic acid <=> ADP + 6-Phospho-D-gluconate (R01737, EC 2.7.1.12). Catalysed by gluconokinase: R3I39_01110.
L-Aspartate 4-semialdehyde <=> (2S,4S)-4-Hydroxy-2,3,4,5-tetrahydrodipicolinate. L-Aspartate 4-semialdehyde + Pyruvate <=> (2S,4S)-4-Hydroxy-2,3,4,5-tetrahydrodipicolinate + H2O (R10147, EC 4.3.3.7). Catalysed by 4-hydroxy-tetrahydrodipicolinate synthase: R3I39_04085, R3I39_06535, dapA (R3I39_09960).
Ammonia <=> L-Glutamine. ATP + L-Glutamate + Ammonia <=> ADP + Orthophosphate + L-Glutamine (R00253, EC 6.3.1.2). Catalysed by glutamine synthetase: glnA (R3I39_08985), R3I39_09020.
Dimethyl sulfide <=> Dimethyl sulfoxide. Dimethyl sulfide + Menaquinone + H2O <=> Dimethyl sulfoxide + Menaquinol (R09501, EC 1.8.5.3). Catalysed by anaerobic dimethyl sulfoxide reductase subunit A: R3I39_01180.
O-Succinyl-L-homoserine + Hydrogen sulfide <=> L-Homocysteine + Succinate (R01288, EC 2.5.1.48). Catalysed by cystathionine gamma-synthase: R3I39_03165.
Carbamoyl phosphate <=> Ammonia + CO2. ATP + Ammonia + HCO3- <=> ADP + Carbamoyl phosphate + H2O (R00150, EC 2.7.2.2). Catalysed by carbamate kinase: R3I39_10840.
D-Glucose 1-phosphate <=> UDP-glucose. UTP + D-Glucose 1-phosphate <=> Diphosphate + UDP-glucose (R00289, EC 2.7.7.9). Catalysed by UTP--glucose-1-phosphate uridylyltransferase: R3I39_08120.
O-Phospho-L-serine <=> L-Serine. O-Phospho-L-serine + H2O <=> L-Serine + Orthophosphate (R00582, EC 3.1.3.3). Catalysed by phosphoserine phosphatase: serB (R3I39_07625).
Ethanol <=> Acetaldehyde. Ethanol + NADP+ <=> Acetaldehyde + NADPH + H+ (R00746, EC 1.1.1.2). Catalysed by alcohol dehydrogenase (NADP+): R3I39_07240.
D-Fructose 1-phosphate <=> Glycerone phosphate. D-Fructose 1-phosphate <=> Glycerone phosphate + D-Glyceraldehyde (R02568, EC 4.1.2.13). Catalysed by fructose-bisphosphate aldolase, class II: fbaA.
alpha-D-Glucose <=> beta-D-Glucose (R01602, EC 5.1.3.3). Catalysed by aldose 1-epimerase: R3I39_00520.
D-Glucono-1,5-lactone <=> D-Gluconic acid. D-Glucono-1,5-lactone + H2O <=> D-Gluconic acid (R01519, EC 3.1.1.17). Catalysed by gluconolactonase: R3I39_00705.
beta-D-Glucose <=> beta-D-Glucose 6-phosphate. ATP + beta-D-Glucose <=> ADP + beta-D-Glucose 6-phosphate (R01600, EC 2.7.1.2). Catalysed by glucokinase: R3I39_01850, R3I39_06540.
beta-D-Glucose <=> beta-D-Glucose 6-phosphate. Polyphosphate + beta-D-Glucose <=> Polyphosphate + beta-D-Glucose 6-phosphate (R02187, EC 2.7.1.63). Catalysed by polyphosphate glucokinase: R3I39_00155, R3I39_07230.
alpha-D-Glucose <=> alpha-D-Glucose 6-phosphate. ATP + alpha-D-Glucose <=> ADP + alpha-D-Glucose 6-phosphate (R01786, EC 2.7.1.2). Catalysed by glucokinase: R3I39_01850, R3I39_06540.
alpha-D-Glucose <=> alpha-D-Glucose 6-phosphate. Polyphosphate + alpha-D-Glucose <=> Polyphosphate + alpha-D-Glucose 6-phosphate (R02189, EC 2.7.1.63). Catalysed by polyphosphate glucokinase: R3I39_00155, R3I39_07230.
D-Glucose 1-phosphate <=> alpha-D-Glucose 6-phosphate (R00959, EC 5.4.2.2). Catalysed by phosphoglucomutase: pgm (R3I39_03060).
myo-Inositol <=> 2,4,6/3,5-Pentahydroxycyclohexanone. myo-Inositol + NAD+ <=> 2,4,6/3,5-Pentahydroxycyclohexanone + NADH + H+ (R01183, EC 1.1.1.18). Catalysed by myo-inositol 2-dehydrogenase / D-chiro-inositol 1-dehydrogenase: R3I39_11150, iolG (R3I39_11215).
2,4,6/3,5-Pentahydroxycyclohexanone <=> 3D-3,5/4-Trihydroxycyclohexane-1,2-dione. 2,4,6/3,5-Pentahydroxycyclohexanone <=> 3D-3,5/4-Trihydroxycyclohexane-1,2-dione + H2O (R02782, EC 4.2.1.44). Catalysed by inosose dehydratase: iolE (R3I39_11130), R3I39_11155.
3D-3,5/4-Trihydroxycyclohexane-1,2-dione <=> 5-Deoxy-D-glucuronate. 3D-3,5/4-Trihydroxycyclohexane-1,2-dione + H2O <=> 5-Deoxy-D-glucuronate (R08603, EC 3.7.1.22). Catalysed by 3D-(3,5/4)-trihydroxycyclohexane-1,2-dione acylhydrolase (decyclizing): iolD (R3I39_11185).
5-Deoxy-D-glucuronate <=> 2-Deoxy-5-keto-D-gluconic acid (R08503, EC 5.3.1.30). Catalysed by 5-deoxy-glucuronate isomerase: iolB (R3I39_11190).
2-Deoxy-5-keto-D-gluconic acid <=> 2-Deoxy-5-keto-D-gluconic acid 6-phosphate. 2-Deoxy-5-keto-D-gluconic acid + ATP <=> 2-Deoxy-5-keto-D-gluconic acid 6-phosphate + ADP (R05661, EC 2.7.1.92). Catalysed by 5-dehydro-2-deoxygluconokinase: iolC (R3I39_11200).
L-Homoserine <=> O-Phospho-L-homoserine. ATP + L-Homoserine <=> ADP + O-Phospho-L-homoserine (R01771, EC 2.7.1.39). Catalysed by homoserine kinase: thrB (R3I39_05215).
O-Phospho-L-homoserine <=> L-Threonine. O-Phospho-L-homoserine + H2O <=> L-Threonine + Orthophosphate (R01466, EC 4.2.3.1). Catalysed by threonine synthase: thrC (R3I39_02635).
L-Homoserine <=> L-Aspartate 4-semialdehyde. L-Homoserine + NAD+ <=> L-Aspartate 4-semialdehyde + NADH + H+ (R01773, EC 1.1.1.3). Catalysed by homoserine dehydrogenase: R3I39_05210.
L-Homoserine <=> L-Aspartate 4-semialdehyde. L-Homoserine + NADP+ <=> L-Aspartate 4-semialdehyde + NADPH + H+ (R01775, EC 1.1.1.3). Catalysed by homoserine dehydrogenase: R3I39_05210.
L-Homoserine <=> O-Succinyl-L-homoserine. Succinyl-CoA + L-Homoserine <=> CoA + O-Succinyl-L-homoserine (R01777, EC 2.3.1.46). Catalysed by homoserine O-acetyltransferase/O-succinyltransferase: R3I39_00925.
L-Rhamnose <=> L-Rhamnulose (R02437, EC 5.3.1.14). Catalysed by L-rhamnose isomerase / sugar isomerase: rhaI (R3I39_06740).
L-Rhamnulose <=> L-Rhamnulose 1-phosphate. ATP + L-Rhamnulose <=> ADP + L-Rhamnulose 1-phosphate (R03014, EC 2.7.1.5). Catalysed by rhamnulokinase: R3I39_06735.
L-Rhamnulose 1-phosphate <=> (S)-Lactaldehyde + Glycerone phosphate. L-Rhamnulose 1-phosphate <=> Glycerone phosphate + (S)-Lactaldehyde (R02263, EC 4.1.2.19). Catalysed by rhamnulose-1-phosphate aldolase: R3I39_06725.
(S)-Lactate <=> Pyruvate. (S)-Lactate + NAD+ <=> Pyruvate + NADH + H+ (R00703, EC 1.1.1.27). Catalysed by L-lactate dehydrogenase: R3I39_07010.
epsilon-Caprolactone <=> 6-Hydroxyhexanoic acid. epsilon-Caprolactone + H2O <=> 6-Hydroxyhexanoic acid (R03751, EC 3.1.1.17). Catalysed by gluconolactonase: R3I39_00705.
LL-2,6-Diaminoheptanedioate <=> meso-2,6-Diaminoheptanedioate (R02735, EC 5.1.1.7). Catalysed by diaminopimelate epimerase: R3I39_06985.
meso-2,6-Diaminoheptanedioate <=> L-Lysine. meso-2,6-Diaminoheptanedioate <=> L-Lysine + CO2 (R00451, EC 4.1.1.20). Catalysed by diaminopimelate decarboxylase: lysA (R3I39_05195).
2-Carboxy-2,5-dihydro-5-oxofuran-2-acetate <=> 2-Oxo-2,3-dihydrofuran-5-acetate. 2-Carboxy-2,5-dihydro-5-oxofuran-2-acetate <=> 2-Oxo-2,3-dihydrofuran-5-acetate + CO2 (R03470, EC 4.1.1.44). Catalysed by 4-carboxymuconolactone decarboxylase: R3I39_11085.
D-Allose 6-phosphate <=> D-Allulose 6-phosphate (R09030, EC 5.3.1.6). Catalysed by ribose 5-phosphate isomerase B: R3I39_00740, R3I39_10520.
O-Phospho-L-serine <=> 3-Phosphonooxypyruvate. O-Phospho-L-serine + 2-Oxoglutarate <=> 3-Phosphonooxypyruvate + L-Glutamate (R04173, EC 2.6.1.52). Catalysed by phosphoserine aminotransferase: serC (R3I39_02595).
2,3,4,5-Tetrahydrodipicolinate <=> (2S,4S)-4-Hydroxy-2,3,4,5-tetrahydrodipicolinate. 2,3,4,5-Tetrahydrodipicolinate + NAD+ + H2O <=> (2S,4S)-4-Hydroxy-2,3,4,5-tetrahydrodipicolinate + NADH + H+ (R04198, EC 1.17.1.8). Catalysed by 4-hydroxy-tetrahydrodipicolinate reductase: dapB (R3I39_09970).
2,3,4,5-Tetrahydrodipicolinate <=> (2S,4S)-4-Hydroxy-2,3,4,5-tetrahydrodipicolinate. 2,3,4,5-Tetrahydrodipicolinate + NADP+ + H2O <=> (2S,4S)-4-Hydroxy-2,3,4,5-tetrahydrodipicolinate + NADPH + H+ (R04199, EC 1.17.1.8). Catalysed by 4-hydroxy-tetrahydrodipicolinate reductase: dapB.
2,3,4,5-Tetrahydrodipicolinate <=> N-Succinyl-2-L-amino-6-oxoheptanedioate. Succinyl-CoA + 2,3,4,5-Tetrahydrodipicolinate + H2O <=> CoA + N-Succinyl-2-L-amino-6-oxoheptanedioate (R04365, EC 2.3.1.117). Catalysed by 2,3,4,5-tetrahydropyridine-2,6-dicarboxylate N-succinyltransferase: dapD (R3I39_04255).
N-Succinyl-LL-2,6-diaminoheptanedioate <=> N-Succinyl-2-L-amino-6-oxoheptanedioate. N-Succinyl-LL-2,6-diaminoheptanedioate + 2-Oxoglutarate <=> N-Succinyl-2-L-amino-6-oxoheptanedioate + L-Glutamate (R04475, EC 2.6.1.17). Catalysed by acetylornithine/N-succinyldiaminopimelate aminotransferase: R3I39_09580.
3-Sulfocatechol <=> 2-Hydroxymuconate. 3-Sulfocatechol + Oxygen + H2O <=> 2-Hydroxymuconate + Sulfite (R07795, EC 1.13.11.2). Catalysed by catechol 2,3-dioxygenase: R3I39_04170.
3-Vinylcatechol <=> 2-Hydroxy-6-oxoocta-2,4,7-trienoate. 3-Vinylcatechol + Oxygen <=> 2-Hydroxy-6-oxoocta-2,4,7-trienoate (R05404, EC 1.13.11.2). Catalysed by catechol 2,3-dioxygenase: R3I39_04170.
4-Chlorocatechol <=> 5-Chloro-2-hydroxymuconic semialdehyde. 4-Chlorocatechol + Oxygen <=> 5-Chloro-2-hydroxymuconic semialdehyde (R05406, EC 1.13.11.2). Catalysed by catechol 2,3-dioxygenase: R3I39_04170.
Gallate <=> 1,2,3-Trihydroxybenzene. Gallate <=> 1,2,3-Trihydroxybenzene + CO2 (R03247, EC 4.1.1.59). Catalysed by gallate decarboxylase subunit C: R3I39_02895.
1D-chiro-Inositol <=> 1-Keto-D-chiro-inositol. 1D-chiro-Inositol + NAD+ <=> 1-Keto-D-chiro-inositol + NADH + H+ (R09951, EC 1.1.1.369). Catalysed by myo-inositol 2-dehydrogenase / D-chiro-inositol 1-dehydrogenase: R3I39_11150, iolG.
Methanesulfonic acid <=> Sulfite. Methanesulfonic acid + Reduced FMN + Oxygen <=> FMN + Sulfite + H2O + Formaldehyde (R10206, EC 1.14.14.34, 1.14.14.5). Catalysed by FMN reductase: R3I39_05230.
2,5-Furandicarboxylate <=> 2-Furoate. 2,5-Furandicarboxylate <=> 2-Furoate + CO2 (R10213). Catalysed by 2,5-furandicarboxylate decarboxylase 2: R3I39_02900.

Name of this pathway: Microbial metabolism in diverse environments - Actinomyces urogenitalis
KEGG pathway auo01120
Class: Pathway map

Modules complete in this genome:
Pentose phosphate pathway, non-oxidative phase, fructose-6P => ribose-5P (M00007)
Phosphate acetyltransferase-acetate kinase pathway, acetyl-CoA => acetate (M00579)

Related pathways:
Glycolysis / Gluconeogenesis; Citrate cycle (TCA cycle); Pentose phosphate pathway; Fructose and mannose metabolism; Ascorbate and aldarate metabolism; Purine metabolism; Glycine, serine and threonine metabolism; Lysine biosynthesis; Tyrosine metabolism; Phenylalanine metabolism; Benzoate degradation; Inositol phosphate metabolism; Pyruvate metabolism; Xylene degradation; Glyoxylate and dicarboxylate metabolism; Methane metabolism; Vitamin B6 metabolism; Nicotinate and nicotinamide metabolism; Nitrogen metabolism; Sulfur metabolism
